1490.0 (lanl/friendlyNets): Alanine, aspartate and glutamate metabolism
Organism: Paraclostridium bifermentans
12 reactions and 19 genes.
The model file names no subsystems; reactions are grouped by the subsystem or pathway that their identifiers have in BiGG, VMH, KEGG or MetaCyc, so a group may be only a fragment of its pathway.

- L-Glutamine + H2O + ATP + L-Aspartate → L-Asparagine + PPi + AMP + L-Glutamate + 2 H+ in the cytosol. L-aspartate:L-glutamine amido-ligase (AMP-forming) (EC 6.3.5.4), encoded by WP_150885925.1.
- 2-Oxoglutarate + L-Alanine ⇌ Pyruvate + L-Glutamate in the cytosol. L-Alanine:2-oxoglutarate aminotransferase (EC 2.6.1.2), encoded by WP_021431419.1 or WP_025161607.1.
- L-Glutamine + D-fructose-6-phosphate ⇌ L-Glutamate + D-Glucosamine phosphate in the cytosol. L-glutamine:D-fructose-6-phosphate isomerase (deaminating) (EC 2.6.1.16), encoded by WP_025161772.1.
- H2O + NAD + L-Glutamate ⇌ NADH + NH3 + 2-Oxoglutarate + H+ in the cytosol. L-Glutamate:NAD+ oxidoreductase (deaminating) (EC 1.4.1.2, 1.4.1.3, 1.4.1.4), encoded by WP_021428233.1.
- 2-Oxoglutarate + L-Aspartate ⇌ L-Glutamate + Oxaloacetate in the cytosol. L-Aspartate:2-oxoglutarate aminotransferase (EC 2.6.1.1), encoded by WP_150886389.1 or WP_150887024.1 or WP_150887239.1 or WP_021430350.1 or WP_150841735.1 or WP_150887024.1.
- ATP + NH3 + L-Glutamate → ADP + Phosphate + L-Glutamine + H+ in the cytosol. L-Glutamate:ammonia ligase (ADP-forming) (EC 6.3.1.2), encoded by WP_150887119.1.
- H2O + L-Glutamine → NH3 + L-Glutamate in the cytosol. L-Glutamine amidohydrolase (EC 3.5.1.2, 3.5.1.38, 6.3.5.4), encoded by WP_150886717.1 or WP_021428028.1 or WP_150885350.1 or WP_021428511.1.
- L-Glutamate + H+ → CO2 + GABA in the cytosol. L-glutamate 1-carboxy-lyase (4-aminobutanoate-forming) (EC 4.1.1.15), encoded by WP_150886466.1.
- NADH + L-Glutamate + H+ → 2 H2O + NAD + 1-Pyrroline-5-carboxylate in the cytosol. (S)-1-pyrroline-5-carboxylate:NAD+ oxidoreductase (EC 1.5.1.12), no gene assigned.
- H2O + L-Asparagine → NH3 + L-Aspartate in the cytosol. L-Asparagine amidohydrolase (EC 3.5.1.1, 3.5.1.38), encoded by KXZ80_RS13840.
- ATP + NH3 + L-Aspartate → PPi + AMP + 2 H+ + L-Asparagine in the cytosol. L-Aspartate:ammonia ligase (AMP-forming) (EC 6.3.1.1, 6.3.5.4), encoded by WP_035115529.1.
- L-Aspartate + H+ → CO2 + L-Alanine in the cytosol. L-aspartate 4-carboxy-lyase (L-alanine-forming) (EC 4.1.1.12), encoded by WP_150842259.1.